One subsystem of Path2Models BMID000000140445, a genome-scale metabolic model of Puniceispirillum marinum (strain IMCC1322): 3 reactions and 15 genes.
The model assigns no subsystems; reactions are grouped by the KEGG pathway of their KEGG reaction, so a group may be only a fragment of its pathway. Arrows are two-way because the pipeline did not curate directions.

- H(+) + D-alanyl-D-alanine + ADP + phosphate ⇌ 2 D-alanine zwitterion + ATP in the intracellular. D-alanine:D-alanine ligase (ADP-forming) (EC 6.3.2.4), encoded by SAR116_1216 or SAR116_2331 or MetaCyc_GI1I_1232_MONOMER or MetaCyc_GI1I_2359_MONOMER or MetaCyc_GI1I_2360_MONOMER or MetaCyc_GI1I_2361_MONOMER.
- pyruvate + D-glutamate ⇌ D-alanine zwitterion + 2-oxoglutarate in the intracellular. D-Alanine:2-oxoglutarate aminotransferase (EC 2.6.1.21), encoded by SAR116_0792 or MetaCyc_GI1I_806_MONOMER or MetaCyc_GI1I_972_MONOMER.
- D-alanine zwitterion ⇌ L-alanine zwitterion in the intracellular. alanine racemase (EC 5.1.1.1), encoded by SAR116_0646 or MetaCyc_GI1I_48_MONOMER or MetaCyc_GI1I_659_MONOMER or MetaCyc_GI1I_774_MONOMER or MetaCyc_GI1I_931_MONOMER or MetaCyc_GI1I_985_MONOMER.

Subsystem: D-Alanine metabolism